One subsystem of Achromobacter xylosoxidans GCA_033096405.1 (cristalzucsd/Achromobacter_xylosoxidans), a genome-scale metabolic model of Achromobacter xylosoxidans: 31 reactions and 24 genes.
The model file names no subsystems; reactions are grouped by the subsystem or pathway that their identifiers have in BiGG, VMH, KEGG or MetaCyc, so a group may be only a fragment of its pathway.

- H2O + Two disacharide linked murein units, pentapeptide crosslinked tetrapeptide (A2pm->D-ala) (middle of chain) -> Two linked disacharide pentapeptide and tetrapeptide murein units (uncrosslinked, middle of chain) in the periplasm. Murein D,D-endopeptidase (murein5px4p) (periplasm), encoded by G_BEG73455__46__1 or G_BEG75537__46__1 or G_BEG78686__46__1 or G_BEG76992__46__1.
- H2O + Three disacharide linked murein units (tetrapeptide crosslinked tetrapeptide (A2pm->D-ala) & tetrapeptide corsslinked tetrapeptide (A2pm->D-ala)) (middle of chain) -> Three disacharide linked murein units (tetrapeptide crosslinked tetrapeptide (A2pm->D-ala), one uncrosslinked tetrapaptide) (middle of chain) in the periplasm. Murein D,D-endopeptidase (murein4px4px4p) (periplasm), encoded by G_BEG73455__46__1 or G_BEG75537__46__1 or G_BEG78686__46__1 or G_BEG76992__46__1.
- Three disacharide linked murein units (tetrapeptide crosslinked tetrapeptide (A2pm->D-ala), one uncrosslinked tetrapaptide) (middle of chain) -> N-Acetyl-D-glucosamine(anhydrous)N-Acetylmuramyl-tetrapeptide + Two disacharide linked murein units, tetrapeptide corsslinked tetrapeptide (A2pm->D-ala) (middle of chain) in the periplasm. Murein lytic transglycosylase (murein4px4p4p) (periplasm), encoded by G_BEG77784__46__1 or G_BEG73288__46__1 or G_BEG78827__46__1 or G_BEG77588__46__1.
- H2O + N-Acetyl-D-glucosamine(anhydrous)N-Acetylmuramyl-tetrapeptide -> L-alanine-D-glutamate-meso-2,6-diaminoheptanedioate-D-alanine + N-Acetyl-D-glucosamine(anhydrous)N-Acetylmuramic acid in the periplasm. N-Acetyl-D-glucosamine(anhydrous)N-Acetylmuramyl-tetrapeptide amidase (periplasm), encoded by G_BEG77976__46__1 or G_BEG78649__46__1 or G_BEG76684__46__1.
- H2O + L-alanine-D-glutamate-meso-2,6-diaminoheptanedioate-D-alanine -> L-alanine-D-glutamate-meso-2,6-diaminoheptanedioate + D-Alanine in the periplasm. Tetrapeptide L,D-carboxypeptidase (periplasm), encoded by G_BEG78686__46__1.
- L-alanine-D-glutamate-meso-2,6-diaminoheptanedioate [periplasm] + ATP [cytoplasm] + H2O [cytoplasm] -> H+ [cytoplasm] + ADP [cytoplasm] + Phosphate [cytoplasm] + L-alanine-D-glutamate-meso-2,6-diaminoheptanedioate [cytoplasm]. Tripeptide (LalaDgluMdap) transport via ABC system (periplasm), encoded by (G_BEG73152__46__1 and G_BEG73151__46__1) or G_BEG75288__46__1 or (G_BEG73150__46__1 and G_BEG73653__46__1 and G_BEG79249__46__1).
- UDP-N-acetylmuramate + ATP + L-alanine-D-glutamate-meso-2,6-diaminoheptanedioate -> H+ + ADP + Phosphate + UDP-N-acetylmuramoyl-L-alanyl-D-gamma-glutamyl-meso-2,6-diaminopimelate in the cytoplasm. UDP-N-acetylmuramate:L-alanyl-gamma-D-glutamyl-meso-diaminopimelate ligase, encoded by G_BEG77618__46__1.
- H+ [periplasm] + N-Acetyl-D-glucosamine(anhydrous)N-Acetylmuramic acid [periplasm] -> H+ [cytoplasm] + N-Acetyl-D-glucosamine(anhydrous)N-Acetylmuramic acid [cytoplasm]. GlcNAc-anhMurNAc transport in via proton symport (periplasm), encoded by G_BEG77464__46__1.
- N-Acetyl-D-glucosamine(anhydrous)N-Acetylmuramic acid + H2O -> N-Acetyl-D-glucosamine + 1,6-anhydrous-N-Acetylmuramate in the cytoplasm. N-Acetyl-D-glucosamine(anhydrous)N-Acetylmuramyl beta -1,4-N-acetylglucosaminidase, encoded by G_BEG75341__46__1.
- ATP + H2O + 1,6-anhydrous-N-Acetylmuramate -> H+ + N-acetylmuramate 6-phosphate + ADP in the cytoplasm. 1,6-anhydrous-N-Acetylmuramate kinase, encoded by G_BEG77663__46__1.
- H2O + N-Acetyl-D-glucosamine(anhydrous)N-Acetylmuramyl-tetrapeptide -> N-Acetyl-D-glucosamine(anhydrous)N-Acetylmuramyl-tripeptide + D-Alanine in the periplasm. N-Acetyl-D-glucosamine(anhydrous)N-Acetylmuramyl-tetrapeptide L,D-carboxypeptidase (periplasmic), encoded by G_BEG78686__46__1.
- H2O + N-Acetyl-D-glucosamine(anhydrous)N-Acetylmuramyl-tripeptide -> L-alanine-D-glutamate-meso-2,6-diaminoheptanedioate + N-Acetyl-D-glucosamine(anhydrous)N-Acetylmuramic acid in the periplasm. N-Acetyl-D-glucosamine(anhydrous)N-Acetylmuramyl-tripeptide amidase (periplasm), encoded by G_BEG77976__46__1 or G_BEG78649__46__1 or G_BEG76684__46__1.
- H+ [periplasm] + N-Acetyl-D-glucosamine(anhydrous)N-Acetylmuramyl-tripeptide [periplasm] -> H+ [cytoplasm] + N-Acetyl-D-glucosamine(anhydrous)N-Acetylmuramyl-tripeptide [cytoplasm]. GlcNAc-anhMurNAc tripeptide transport in via proton symport (periplasm), encoded by G_BEG77464__46__1.
- N-Acetyl-D-glucosamine(anhydrous)N-Acetylmuramyl-tripeptide + H2O -> 1,6-anhydrous-N-Acetylmuramyl-tripeptide + N-Acetyl-D-glucosamine in the cytoplasm. N-Acetyl-D-glucosamine(anhydrous)N-Acetylmuramyl-tripeptide beta -1,4-N-acetylglucosaminidase, encoded by G_BEG75341__46__1.
- 1,6-anhydrous-N-Acetylmuramyl-tripeptide + H2O -> 1,6-anhydrous-N-Acetylmuramate + L-alanine-D-glutamate-meso-2,6-diaminoheptanedioate in the cytoplasm. Anhydrous-N-Acetylmuramyl-tripeptide amidase, encoded by G_BEG76218__46__1.
- N-Acetyl-D-glucosamine(anhydrous)N-Acetylmuramyl-tripeptide + H2O -> N-Acetyl-D-glucosamine(anhydrous)N-Acetylmuramic acid + L-alanine-D-glutamate-meso-2,6-diaminoheptanedioate in the cytoplasm. N-Acetyl-D-glucosamine(anhydrous)N-Acetylmuramyl-tripeptide amidase, encoded by G_BEG76218__46__1.
- H+ [periplasm] + N-Acetyl-D-glucosamine(anhydrous)N-Acetylmuramyl-tetrapeptide [periplasm] -> H+ [cytoplasm] + N-Acetyl-D-glucosamine(anhydrous)N-Acetylmuramyl-tetrapeptide [cytoplasm]. GlcNAc-anhMurNAc tetrapeptide transport in via proton symport (periplasm), encoded by G_BEG77464__46__1.
- N-Acetyl-D-glucosamine(anhydrous)N-Acetylmuramyl-tetrapeptide + H2O -> N-Acetyl-D-glucosamine(anhydrous)N-Acetylmuramyl-tripeptide + D-Alanine in the cytoplasm. N-Acetyl-D-glucosamine(anhydrous)N-Acetylmuramyl-tetrapeptide L,D-carboxypeptidase, encoded by G_BEG73384__46__1.
- N-Acetyl-D-glucosamine(anhydrous)N-Acetylmuramyl-tetrapeptide + H2O -> N-Acetyl-D-glucosamine + 1,6-anhydrous-N-Acetylmuramyl-tetrapeptide in the cytoplasm. N-Acetyl-D-glucosamine(anhydrous)N-Acetylmuramyl-tetrapeptide beta -1,4-N-acetylglucosaminidase, encoded by G_BEG75341__46__1.
- 1,6-anhydrous-N-Acetylmuramyl-tetrapeptide + H2O -> 1,6-anhydrous-N-Acetylmuramyl-tripeptide + D-Alanine in the cytoplasm. Anhydrous-N-Acetylmuramyl-tetrapeptide L,D-carboxypeptidase, encoded by G_BEG73384__46__1.
- 1,6-anhydrous-N-Acetylmuramyl-tetrapeptide + H2O -> L-alanine-D-glutamate-meso-2,6-diaminoheptanedioate-D-alanine + 1,6-anhydrous-N-Acetylmuramate in the cytoplasm. Anhydrous-N-Acetylmuramyl-tetrapeptide amidase, encoded by G_BEG76218__46__1.
- L-alanine-D-glutamate-meso-2,6-diaminoheptanedioate-D-alanine + H2O -> D-Alanine + L-alanine-D-glutamate-meso-2,6-diaminoheptanedioate in the cytoplasm. Tetrapeptide L,D-carboxypeptidase, encoded by G_BEG73384__46__1.
- UDP-N-acetylmuramate + ATP + L-alanine-D-glutamate-meso-2,6-diaminoheptanedioate-D-alanine -> H+ + ADP + Phosphate + UDP-N-acetylmuramoyl-L-alanyl-D-gamma-glutamyl-meso-2,6-diaminopimelate-D-alanine in the cytoplasm. UDP-N-acetylmuramate:L-alanyl-gamma-D-glutamyl-meso-diaminopimelate-D-alanine ligase, encoded by G_BEG77618__46__1.
- UDP-N-acetylmuramoyl-L-alanyl-D-gamma-glutamyl-meso-2,6-diaminopimelate-D-alanine + H2O -> UDP-N-acetylmuramoyl-L-alanyl-D-gamma-glutamyl-meso-2,6-diaminopimelate + D-Alanine in the cytoplasm. UDP-N-acetylmuramoyl-L-alanyl-D-gamma-glutamyl-meso-2,6-diaminopimelate-D-alanine L,D-carboxypeptidase, encoded by G_BEG73384__46__1.
- N-Acetyl-D-glucosamine(anhydrous)N-Acetylmuramyl-tetrapeptide + H2O -> L-alanine-D-glutamate-meso-2,6-diaminoheptanedioate-D-alanine + N-Acetyl-D-glucosamine(anhydrous)N-Acetylmuramic acid in the cytoplasm. N-Acetyl-D-glucosamine(anhydrous)N-Acetylmuramyl-tetrapeptide amidase, encoded by G_BEG76218__46__1.
- H2O + Two disacharide linked murein units, tetrapeptide corsslinked tetrapeptide (A2pm->D-ala) (middle of chain) -> Two linked disacharide tetrapeptide murein units (uncrosslinked, middle of chain) in the periplasm. Murein D,D-endopeptidase (murein4px4p) (periplasm), encoded by G_BEG78686__46__1 or G_BEG73455__46__1 or G_BEG75537__46__1 or G_BEG77664__46__1.
- Two linked disacharide tetrapeptide murein units (uncrosslinked, middle of chain) -> 2 N-Acetyl-D-glucosamine(anhydrous)N-Acetylmuramyl-tetrapeptide in the periplasm. Murein lytic transglycosylase (murein4p4p) (periplasm), encoded by G_BEG77784__46__1 or G_BEG73288__46__1 or G_BEG78827__46__1 or G_BEG77588__46__1.
- Two disacharide linked murein units, tripeptide crosslinked tetrapeptide (A2pm->D-ala) (middle of chain) + H2O -> Two linked disacharide tetrapeptide and tripeptide murein units (uncrosslinked, middle of chain) in the periplasm. Murein D,D-endopeptidase (murein3px4p) (periplasm), encoded by G_BEG78686__46__1 or G_BEG73455__46__1 or G_BEG75537__46__1 or G_BEG77664__46__1.
- Two linked disacharide tetrapeptide and tripeptide murein units (uncrosslinked, middle of chain) -> N-Acetyl-D-glucosamine(anhydrous)N-Acetylmuramyl-tetrapeptide + N-Acetyl-D-glucosamine(anhydrous)N-Acetylmuramyl-tripeptide in the periplasm. Murein lytic transglycosylase (murein4p3p) (periplasm), encoded by G_BEG77784__46__1 or G_BEG73288__46__1 or G_BEG78827__46__1 or G_BEG77588__46__1.
- H2O + Two disacharide linked murein units, tripeptide crosslinked tripeptide (A2pm->A2pm) (middle of chain) -> Two linked disacharide tripeptide murein units (uncrosslinked, middle of chain) in the periplasm. Murein L,D-endopeptidase (murein3px3p) (periplasm), encoded by G_BEG73455__46__1 or G_BEG78686__46__1.
- Two linked disacharide tripeptide murein units (uncrosslinked, middle of chain) -> 2 N-Acetyl-D-glucosamine(anhydrous)N-Acetylmuramyl-tripeptide in the periplasm. Murein lytic transglycosylase (murein3p3p) (periplasm), encoded by G_BEG77784__46__1 or G_BEG73288__46__1 or G_BEG78827__46__1 or G_BEG77588__46__1.

Genes: G_BEG73384__46__1, G_BEG73152__46__1, G_BEG73151__46__1, G_BEG75288__46__1, G_BEG73150__46__1, G_BEG73653__46__1, G_BEG79249__46__1, G_BEG77976__46__1, G_BEG78649__46__1, G_BEG76684__46__1, G_BEG78686__46__1, G_BEG75341__46__1, G_BEG77784__46__1, G_BEG73288__46__1, G_BEG78827__46__1, G_BEG77588__46__1, G_BEG73455__46__1, G_BEG75537__46__1, G_BEG76992__46__1, G_BEG77664__46__1, G_BEG76218__46__1, G_BEG77464__46__1, G_BEG77663__46__1, G_BEG77618__46__1

Subsystem: Murein Recycling